partial TCA cycle (obligate autotrophs) in an organism or community that the file does not name
Subsystem of BY (cumbof/muODE), a genome-scale metabolic model of an organism or community that the file does not name. It holds 27 reactions and 4 genes.

reaction | equation | compartment | EC | gene rule | PMID
rxn00264_c0: (S)-Malate:oxygen oxidoreductase | O2 + L-Malate => H2O2 + Oxaloacetate | cytosol | 1.1.5.4 | - | -
rxn00256_c0: acetyl-CoA:oxaloacetate C-acetyltransferase (thioester-hydrolysing) | H2O + Acetyl-CoA + Oxaloacetate => H+ + CoA + Citrate | cytosol | 2.3.3.3, 2.3.3.16, 2.3.3.1 | - | -
rxn00973_c0: citrate hydroxymutase | Citrate <=> Isocitrate | cytosol | 4.2.1.3 | CM170637_1_4982 | -
rxn00198_c0: Isocitrate:NADP+ oxidoreductase (decarboxylating) | NADP + Isocitrate => CO2 + NADPH + 2-Oxoglutarate | cytosol | 1.1.1.42 | CM170637_1_4981 | -
rxn01387_c0: Isocitrate:NADP+ oxidoreductase (decarboxylating) | NADP + Isocitrate <=> H+ + NADPH + Oxalosuccinate | cytosol | 1.1.1.42 | CM170637_1_4981 | -
rxn00199_c0: oxalosuccinate carboxy-lyase (2-oxoglutarate-forming) | H+ + Oxalosuccinate => CO2 + 2-Oxoglutarate | cytosol | 1.1.1.42 | CM170637_1_4981 | -
rxn15278_c0: Isocitrate:NADP+ oxidoreductase | NADP + D-threo-Isocitric acid <=> H+ + NADPH + Oxalosuccinate | cytosol | 1.1.1.42 | CM170637_1_4981 | -
rxn15279_c0: Isocitrate:NADP+ oxidoreductase | NADP + D-erythro-Isocitric acid <=> H+ + NADPH + Oxalosuccinate | cytosol | 1.1.1.42 | CM170637_1_4981 | -
rxn01388_c0: isocitrate hydro-lyase (cis-aconitate-forming) | Isocitrate <=> H2O + cis-Aconitate | cytosol | 4.2.1.3 | CM170637_1_4982 | -
rxn00974_c0: citrate hydro-lyase (cis-aconitate-forming) | Citrate <=> H2O + cis-Aconitate | cytosol | 4.2.1.3 | CM170637_1_4982 | -
rxn15280_c0: isocitrate hydro-lyase (cis-aconitate-forming) | D-threo-Isocitric acid <=> H2O + cis-Aconitate | cytosol | 4.2.1.3 | CM170637_1_4982 | -
rxn15281_c0: isocitrate hydro-lyase (cis-aconitate-forming) | D-erythro-Isocitric acid <=> H2O + cis-Aconitate | cytosol | 4.2.1.3 | CM170637_1_4982 | -
rxn15171_c0: citrate hydroxymutase | Citrate <=> D-threo-Isocitric acid | cytosol | 4.2.1.3 | CM170637_1_4982 | -
rxn15022_c0: Isocitrate:NADP+ oxidoreductase (decarboxylating) | NADP + D-threo-Isocitric acid => CO2 + NADPH + 2-Oxoglutarate | cytosol | 1.1.1.42 | CM170637_1_4981 | -
rxn15172_c0: citrate hydroxymutase | Citrate <=> D-erythro-Isocitric acid | cytosol | 4.2.1.3 | CM170637_1_4982 | -
rxn15023_c0: Isocitrate:NADP+ oxidoreductase (decarboxylating) | NADP + D-erythro-Isocitric acid => CO2 + NADPH + 2-Oxoglutarate | cytosol | 1.1.1.42 | CM170637_1_4981 | -
rxn00799_c0: (S)-malate hydro-lyase (fumarate-forming) | L-Malate <=> H2O + Fumarate | cytosol | 4.2.1.2 | CM170637_1_2027 | -
rxn08527_c0: fumarate reductase | Fumarate + Menaquinol 8 => Succinate + Menaquinone 8 | cytosol | 1.3.5.1 | CM170637_1_1173 | -
rxn09272_c0: fumarate reductase complex (i.e. FRD, involved in anaerobic respiration, repressed in aerobic respiration) | Succinate + Ubiquinone-8 => Fumarate + Ubiquinol-8 | cytosol | 1.3.5.1 | CM170637_1_1173 | -
rxn08528_c0: fumarate reductase | Fumarate + 2-Demethylmenaquinol 8 => Succinate + 2-Demethylmenaquinone 8 | cytosol | 1.3.5.1 | CM170637_1_1173 | -
rxn09417_c0: Succinic dehydrogenase | Succinate + Ubiquinone-6 => Fumarate + Ubiquinol-6 | cytosol | 1.3.5.1 | CM170637_1_1173 | -
rxn10619_c0: fumarate reductase | Fumarate + Menaquinol6 => Succinate + Menaquinone6 | cytosol | 1.3.5.1 | CM170637_1_1173 | -
rxn13706_c0: succinate dehydrogenase (menaquinol 7:0 proton) | Fumarate [cytosol] + mql7 [extracellular space] <=> Succinate [cytosol] + Menaquinone 7 [extracellular space] | several | 1.3.5.1 | CM170637_1_1173 | -
rxn10985_c0: MDH4 | L-Malate + Menaquinone6 => Oxaloacetate + Menaquinol6 | cytosol | 1.1.5.4 | - | -
rxn13707_c0: succinate dehydrogenase (methylmenaquinol 7: 0proton) | Fumarate [cytosol] + methymenaquinol 7 [extracellular space] => Succinate [cytosol] + methylmenaquinone 7 [extracellular space] | several | 1.3.5.1 | CM170637_1_1173 | -
rxn08901_c0: Malate dehydrogenase (menaquinone 8 as acceptor) | L-Malate + Menaquinone 8 => Oxaloacetate + Menaquinol 8 | cytosol | 1.1.5.4 | - | -
rxn08900_c0: FAD-dependent malate dehydrogenase | L-Malate + Ubiquinone-8 => Oxaloacetate + Ubiquinol-8 | cytosol | 1.1.5.4 | - | -